output (mishakula-group/BioEMMA_article): L-threonine biosynthesis
Organism: an organism or community that the file does not name
3 reactions and 2 genes.

- ATP + L-Homoserine => H+ + ADP + O-Phospho-L-homoserine in the cytosol. ATP:L-homoserine O-phosphotransferase (EC 2.7.1.39), encoded by BJKHBEAE_02312.
- H2O + O-Phospho-L-homoserine <=> Phosphate + L-Threonine in the cytosol. O-phospho-L-homoserine phosphate-lyase (adding water;L-threonine-forming) (EC 4.2.3.1), encoded by BJKHBEAE_02313.
- H2O + 4-(Phosphonooxy)-threonine <=> Phosphate + 4-Hydroxy-L-threonine in the cytosol. O-Phospho-4-hydroxy-L-threonine phospho-lyase (adding water) (EC 4.2.3.1), encoded by BJKHBEAE_02313.